A KEGG organism pathway
Organism: Pseudomonas tussilaginis (Prokaryotes > Bacteria > other Gammaproteobacteria > Pseudomonas)
Derived from the reference map by orthology, which does not show that the pathway is active here.
Only part of this genome's gene assignments is listed here. (part 1 of 2)

Reaction sequence 1 (genes listed for only part of it)
Step 1: L-Glutamate <=> L-Glutamyl-tRNA(Glu). tRNA(Glu) + L-Glutamate + ATP <=> L-Glutamyl-tRNA(Glu) + Diphosphate + AMP (R05578, EC 6.1.1.17). Catalysed by glutamyl-tRNA synthetase: gltX (QC631_006910).
Step 2: L-Glutamyl-tRNA(Glu) <=> (S)-4-Amino-5-oxopentanoate. L-Glutamyl-tRNA(Glu) + NADPH + H+ <=> (S)-4-Amino-5-oxopentanoate + tRNA(Glu) + NADP+ (R04109, EC 1.2.1.70). Catalysed by glutamyl-tRNA reductase: hemA (QC631_021855).
Step 3: (S)-4-Amino-5-oxopentanoate <=> 5-Aminolevulinate. Reaction R02272.
Step 4: 5-Aminolevulinate <=> Porphobilinogen. 2 5-Aminolevulinate <=> Porphobilinogen + 2 H2O (R00036, EC 4.2.1.24). Catalysed by porphobilinogen synthase: hemB (QC631_024565).
Step 5: Porphobilinogen <=> Hydroxymethylbilane. 4 Porphobilinogen + H2O <=> Hydroxymethylbilane + 4 Ammonia (R00084, EC 2.5.1.61). Catalysed by hydroxymethylbilane synthase: hemC (QC631_024650).
Step 6: Hydroxymethylbilane <=> Uroporphyrinogen III. Reaction R03165.
Step 7: Uroporphyrinogen III <=> Coproporphyrinogen III. Uroporphyrinogen III <=> Coproporphyrinogen III + 4 CO2 (R03197, EC 4.1.1.37). Catalysed by uroporphyrinogen decarboxylase: hemE (QC631_024045).
Step 8: Coproporphyrinogen III <=> Protoporphyrinogen IX. Coproporphyrinogen III + Oxygen <=> Protoporphyrinogen IX + 2 CO2 + 2 H2O (R03220, EC 1.3.3.3). Catalysed by coproporphyrinogen III oxidase: hemF (QC631_025750). Alternatively: Coproporphyrinogen III + 2 S-Adenosyl-L-methionine <=> Protoporphyrinogen IX + 2 CO2 + 2 L-Methionine + 2 5'-Deoxyadenosine (R06895, EC 1.3.98.3). Catalysed by oxygen-independent coproporphyrinogen III oxidase: hemN (QC631_017295).
Step 9: Protoporphyrinogen IX => Protoporphyrin. Reaction R03222 or R09489 or R12605.
Step 10: Protoporphyrin <=> Heme. Reaction R00310.

Reaction sequence 2 (genes listed for only part of it)
Step 1: L-Glutamyl-tRNA(Glu) <=> (S)-4-Amino-5-oxopentanoate. Reaction R04109 (hemA), as in step 2 of reaction sequence 1.
Step 2: (S)-4-Amino-5-oxopentanoate <=> 5-Aminolevulinate. Reaction R02272.
Step 3: 5-Aminolevulinate <=> Porphobilinogen. Reaction R00036 (hemB), as in step 4 of reaction sequence 1.
Step 4: Porphobilinogen <=> Hydroxymethylbilane. Reaction R00084 (hemC), as in step 5 of reaction sequence 1.
Step 5: Hydroxymethylbilane <=> Uroporphyrinogen III. Reaction R03165.
Step 6: Uroporphyrinogen III <=> Precorrin 2. 2 S-Adenosyl-L-methionine + Uroporphyrinogen III <=> 2 S-Adenosyl-L-homocysteine + Precorrin 2 (R03194, EC 2.1.1.107). Catalysed by uroporphyrin-III C-methyltransferase / precorrin-2 dehydrogenase / sirohydrochlorin ferrochelatase: cysG (QC631_015705).
Step 7: Precorrin 2 <=> Sirohydrochlorin. Precorrin 2 + NAD+ <=> Sirohydrochlorin + NADH + H+ (R03947, EC 1.3.1.76). Catalysed by uroporphyrin-III C-methyltransferase / precorrin-2 dehydrogenase / sirohydrochlorin ferrochelatase: cysG.
Step 8: Sirohydrochlorin <=> Siroheme. Siroheme + 2 H+ <=> Fe2+ + Sirohydrochlorin (R02864, EC 4.99.1.4). Catalysed by uroporphyrin-III C-methyltransferase / precorrin-2 dehydrogenase / sirohydrochlorin ferrochelatase: cysG.

Reaction sequence 3 (genes listed for only part of it)
Step 1: L-Aspartate <=> 4-Phospho-L-aspartate. ATP + L-Aspartate <=> ADP + 4-Phospho-L-aspartate (R00480, EC 2.7.2.4). Catalysed by aspartate kinase: QC631_018205.
Step 2: 4-Phospho-L-aspartate <=> L-Aspartate 4-semialdehyde. L-Aspartate 4-semialdehyde + Orthophosphate + NADP+ <=> 4-Phospho-L-aspartate + NADPH + H+ (R02291, EC 1.2.1.11). Catalysed by aspartate-semialdehyde dehydrogenase: asd (QC631_006990).
Step 3: L-Aspartate 4-semialdehyde <=> (2S,4S)-4-Hydroxy-2,3,4,5-tetrahydrodipicolinate. Reaction R10147.
Step 4: (2S,4S)-4-Hydroxy-2,3,4,5-tetrahydrodipicolinate <=> 2,3,4,5-Tetrahydrodipicolinate. 2,3,4,5-Tetrahydrodipicolinate + NAD+ + H2O <=> (2S,4S)-4-Hydroxy-2,3,4,5-tetrahydrodipicolinate + NADH + H+ (R04198, EC 1.17.1.8). Catalysed by 4-hydroxy-tetrahydrodipicolinate reductase: dapB (QC631_002820). Alternatively: 2,3,4,5-Tetrahydrodipicolinate + NADP+ + H2O <=> (2S,4S)-4-Hydroxy-2,3,4,5-tetrahydrodipicolinate + NADPH + H+ (R04199, EC 1.17.1.8). Catalysed by 4-hydroxy-tetrahydrodipicolinate reductase: dapB.
Step 5: 2,3,4,5-Tetrahydrodipicolinate <=> LL-2,6-Diaminoheptanedioate. Reaction R07613.
Step 6: LL-2,6-Diaminoheptanedioate <=> meso-2,6-Diaminoheptanedioate (R02735, EC 5.1.1.7). Catalysed by diaminopimelate epimerase: dapF (QC631_024720).
Step 7: meso-2,6-Diaminoheptanedioate <=> L-Lysine. Reaction R00451.

Reaction sequence 4 (genes listed for only part of it)
Step 1: Acetyl-CoA + Oxaloacetate <=> Citrate. Citrate + CoA <=> Acetyl-CoA + H2O + Oxaloacetate (R00351, EC 2.3.3.1, 2.3.3.5). Catalysed by citrate synthase: gltA (QC631_017080); 2-methylcitrate synthase: prpC (QC631_008020).
Step 2: Citrate <=> cis-Aconitate. Citrate <=> cis-Aconitate + H2O (R01325, EC 4.2.1.3). Catalysed by aconitate hydratase 2 / 2-methylisocitrate dehydratase: acnB (QC631_008040).
Step 3: cis-Aconitate <=> Isocitrate. Isocitrate <=> cis-Aconitate + H2O (R01900, EC 4.2.1.3). Catalysed by aconitate hydratase 2 / 2-methylisocitrate dehydratase: acnB.
Step 4: Isocitrate <=> Glyoxylate. Isocitrate <=> Succinate + Glyoxylate (R00479, EC 4.1.3.1). Catalysed by isocitrate/methylisocitrate lyase: aceA (QC631_015810).
Step 5: Acetyl-CoA + Glyoxylate => (S)-Malate. Reaction R00472 or R00473 then R10612.
Step 6: (S)-Malate <=> Oxaloacetate. Reaction R00342.

Reaction sequence 5
Step 1: Dimethylallyl diphosphate + Isopentenyl diphosphate <=> Geranyl diphosphate. Dimethylallyl diphosphate + Isopentenyl diphosphate <=> Diphosphate + Geranyl diphosphate (R01658, EC 2.5.1.1). Catalysed by geranylgeranyl diphosphate synthase, type II: ispA (QC631_002230).
Step 2: Geranyl diphosphate + Isopentenyl diphosphate <=> trans,trans-Farnesyl diphosphate. Geranyl diphosphate + Isopentenyl diphosphate <=> Diphosphate + trans,trans-Farnesyl diphosphate (R02003, EC 2.5.1.10). Catalysed by geranylgeranyl diphosphate synthase, type II: ispA.
Step 3: trans,trans-Farnesyl diphosphate + Isopentenyl diphosphate <=> Geranylgeranyl diphosphate. trans,trans-Farnesyl diphosphate + Isopentenyl diphosphate <=> Diphosphate + Geranylgeranyl diphosphate (R02061, EC 2.5.1.29). Catalysed by geranylgeranyl diphosphate synthase, type II: ispA.

Further reactions
3-Oxo-OPC8-CoA <=> OPC6-CoA. OPC6-CoA + Acetyl-CoA <=> CoA + 3-Oxo-OPC8-CoA (R07891, EC 2.3.1.16). Catalysed by acetyl-CoA acyltransferase: fadA (QC631_007565).
3-Oxo-OPC6-CoA <=> OPC4-CoA. OPC4-CoA + Acetyl-CoA <=> CoA + 3-Oxo-OPC6-CoA (R07895, EC 2.3.1.16). Catalysed by acetyl-CoA acyltransferase: fadA.
3-Oxo-OPC4-CoA <=> (+)-7-Isojasmonic acid CoA. (+)-7-Isojasmonic acid CoA + Acetyl-CoA <=> CoA + 3-Oxo-OPC4-CoA (R07899, EC 2.3.1.16). Catalysed by acetyl-CoA acyltransferase: fadA.
Acetyl-CoA <=> Acetoacetyl-CoA. 2 Acetyl-CoA <=> CoA + Acetoacetyl-CoA (R00238, EC 2.3.1.16). Catalysed by acetyl-CoA acyltransferase: fadA.
trans-Anhydromevalonate 5-phosphate <=> Isopentenyl phosphate. trans-Anhydromevalonate 5-phosphate <=> Isopentenyl phosphate + CO2 (R12895, EC 4.1.1.126). Catalysed by flavin prenyltransferase: ubiX (QC631_002360).
Pyruvate <=> (S)-2-Acetolactate. (S)-2-Acetolactate + CO2 <=> 2 Pyruvate (R00226, EC 2.2.1.6). Catalysed by acetolactate synthase I/III small subunit: ilvN (QC631_003070).
2-Oxobutanoate <=> (S)-2-Aceto-2-hydroxybutanoate. Pyruvate + 2-Oxobutanoate <=> (S)-2-Aceto-2-hydroxybutanoate + CO2 (R08648, EC 2.2.1.6). Catalysed by acetolactate synthase I/III small subunit: ilvN.
5-Phospho-alpha-D-ribose 1-diphosphate <=> 1-(5-Phospho-D-ribosyl)-ATP. 1-(5-Phospho-D-ribosyl)-ATP + Diphosphate <=> ATP + 5-Phospho-alpha-D-ribose 1-diphosphate (R01071, EC 2.4.2.17). Catalysed by ATP phosphoribosyltransferase: hisG (QC631_020320).
3-(Imidazol-4-yl)-2-oxopropyl phosphate <=> L-Histidinol phosphate. L-Histidinol phosphate + 2-Oxoglutarate <=> 3-(Imidazol-4-yl)-2-oxopropyl phosphate + L-Glutamate (R03243, EC 2.6.1.9). Catalysed by histidinol-phosphate aminotransferase: hisC (QC631_020310).
L-Histidinol <=> L-Histidinal. L-Histidinol + NAD+ <=> L-Histidinal + NADH + H+ (R03012, EC 1.1.1.23). Catalysed by histidinol dehydrogenase: hisD (QC631_020315).
L-Histidinal <=> L-Histidine. L-Histidinal + H2O + NAD+ <=> L-Histidine + NADH + H+ (R01163, EC 1.1.1.23). Catalysed by histidinol dehydrogenase: hisD.
Glycolate + Oxygen <=> Glyoxylate + Hydrogen peroxide (R00475, EC 1.1.3.15). Catalysed by glycolate dehydrogenase FAD-linked subunit: glcD (QC631_014520).
Glycine <=> L-Serine. 5,10-Methylenetetrahydrofolate + Glycine + H2O <=> Tetrahydrofolate + L-Serine (R00945, EC 2.1.2.1). Catalysed by glycine hydroxymethyltransferase: glyA (QC631_001165), glyA (QC631_014025), glyA (QC631_022085).
Hydroxypyruvate <=> D-Glycerate. D-Glycerate + NAD+ <=> Hydroxypyruvate + NADH + H+ (R01388, EC 1.1.1.29). Catalysed by glycerate dehydrogenase: QC631_021700.
Glycine <=> Ammonia. Glycine + Tetrahydrofolate + NAD+ <=> 5,10-Methylenetetrahydrofolate + Ammonia + CO2 + NADH + H+ (R01221, EC 1.4.1.27). Catalysed by dihydrolipoyl dehydrogenase: lpdA (QC631_017045), lpdA (QC631_018010), lpdA (QC631_025365); glycine cleavage system T protein (aminomethyltransferase): gcvT (QC631_014015), gcvT (QC631_020220), gcvT (QC631_024435); glycine cleavage system H protein: gcvH (QC631_020205), gcvH (QC631_024430).
GTP <=> 2,5-Diamino-6-(5-phospho-D-ribosylamino)pyrimidin-4(3H)-one. GTP + 4 H2O <=> Formate + 2,5-Diamino-6-(5-phospho-D-ribosylamino)pyrimidin-4(3H)-one + 2 Orthophosphate (R00425, EC 3.5.4.25). Catalysed by GTP cyclohydrolase II: ribA (QC631_002205); 3,4-dihydroxy 2-butanone 4-phosphate synthase / GTP cyclohydrolase II: ribBA (QC631_002175).
2,5-Diamino-6-(5-phospho-D-ribosylamino)pyrimidin-4(3H)-one <=> 5-Amino-6-(5'-phosphoribosylamino)uracil. 2,5-Diamino-6-(5-phospho-D-ribosylamino)pyrimidin-4(3H)-one + H2O <=> 5-Amino-6-(5'-phosphoribosylamino)uracil + Ammonia (R03459, EC 3.5.4.26). Catalysed by diaminohydroxyphosphoribosylaminopyrimidine deaminase / 5-amino-6-(5-phosphoribosylamino)uracil reductase: ribD (QC631_002165).
5-Amino-6-(5'-phosphoribosylamino)uracil <=> 5-Amino-6-(5'-phospho-D-ribitylamino)uracil. 5-Amino-6-(5'-phospho-D-ribitylamino)uracil + NADP+ <=> 5-Amino-6-(5'-phosphoribosylamino)uracil + NADPH + H+ (R03458, EC 1.1.1.193). Catalysed by diaminohydroxyphosphoribosylaminopyrimidine deaminase / 5-amino-6-(5-phosphoribosylamino)uracil reductase: ribD.
D-Ribulose 5-phosphate <=> L-3,4-Dihydroxybutan-2-one 4-phosphate. D-Ribulose 5-phosphate <=> L-3,4-Dihydroxybutan-2-one 4-phosphate + Formate (R07281, EC 4.1.99.12). Catalysed by 3,4-dihydroxy 2-butanone 4-phosphate synthase / GTP cyclohydrolase II: ribBA.
4-Hydroxy-3-polyprenylbenzoate <=> 2-Polyprenylphenol. 2-Polyprenylphenol + CO2 <=> 4-Hydroxy-3-polyprenylbenzoate (R04985, EC 4.1.1.98). Catalysed by flavin prenyltransferase: ubiX.
2-Polyprenyl-6-hydroxyphenol <=> 2-Polyprenyl-6-methoxyphenol. 2-Polyprenyl-6-hydroxyphenol + S-Adenosyl-L-methionine <=> 2-Polyprenyl-6-methoxyphenol + S-Adenosyl-L-homocysteine (R08769, EC 2.1.1.222). Catalysed by 2-polyprenyl-6-hydroxyphenyl methylase / 3-demethylubiquinone-9 3-methyltransferase: ubiG (QC631_006120).
2-Polyprenyl-6-methoxyphenol <=> 2-Methoxy-6-all-trans-polyprenyl-1,4-benzoquinol. 2-Polyprenyl-6-methoxyphenol + Oxygen <=> 2-Methoxy-6-all-trans-polyprenyl-1,4-benzoquinol + H2O (R12658, EC 1.14.13.-). Catalysed by 2-octaprenyl-6-methoxyphenol hydroxylase: ubiH (QC631_024460).
3-Demethylubiquinol <=> Ubiquinol. S-Adenosyl-L-methionine + 3-Demethylubiquinol <=> S-Adenosyl-L-homocysteine + Ubiquinol (R12657, EC 2.1.1.64). Catalysed by 2-polyprenyl-6-hydroxyphenyl methylase / 3-demethylubiquinone-9 3-methyltransferase: ubiG.
1-Deoxy-D-xylulose 5-phosphate <=> 2-C-Methyl-D-erythritol 4-phosphate. 2-C-Methyl-D-erythritol 4-phosphate + NADP+ <=> 1-Deoxy-D-xylulose 5-phosphate + NADPH + H+ (R05688, EC 1.1.1.267). Catalysed by 1-deoxy-D-xylulose-5-phosphate reductoisomerase: ispC (QC631_019510).
2-C-Methyl-D-erythritol 2,4-cyclodiphosphate <=> 1-Hydroxy-2-methyl-2-butenyl 4-diphosphate. 2-C-Methyl-D-erythritol 2,4-cyclodiphosphate + 2 Reduced ferredoxin <=> 1-Hydroxy-2-methyl-2-butenyl 4-diphosphate + H2O + 2 Oxidized ferredoxin (R08689, EC 1.17.7.1). Catalysed by (E)-4-hydroxy-3-methylbut-2-enyl-diphosphate synthase: ispG (QC631_020700).
2-C-Methyl-D-erythritol 2,4-cyclodiphosphate <=> 1-Hydroxy-2-methyl-2-butenyl 4-diphosphate. 1-Hydroxy-2-methyl-2-butenyl 4-diphosphate + H2O + Oxidized flavodoxin <=> 2-C-Methyl-D-erythritol 2,4-cyclodiphosphate + Reduced flavodoxin (R10859, EC 1.17.7.3). Catalysed by (E)-4-hydroxy-3-methylbut-2-enyl-diphosphate synthase: ispG.
Anthraniloyl-CoA <=> 2-Methylquinolin-4-ol. Anthraniloyl-CoA + 2 Malonyl-CoA <=> 2-Methylquinolin-4-ol + 3 CO2 + 3 CoA (R12049, EC 2.3.1.-). Catalysed by acyl carrier protein: acpP (QC631_006825).
Indoleglycerol phosphate <=> Indole. Indoleglycerol phosphate <=> Indole + D-Glyceraldehyde 3-phosphate (R02340, EC 4.2.1.20). Catalysed by tryptophan synthase alpha chain: trpA (QC631_025785).
L-Methionine <=> S-Adenosyl-L-methionine. Orthophosphate + Diphosphate + S-Adenosyl-L-methionine <=> ATP + L-Methionine + H2O (R00177, EC 2.5.1.6). Catalysed by S-adenosylmethionine synthetase: metK (QC631_023490).
2-Dehydro-3-deoxy-D-arabino-heptonate 7-phosphate <=> 3-Dehydroquinate. 2-Dehydro-3-deoxy-D-arabino-heptonate 7-phosphate <=> 3-Dehydroquinate + Orthophosphate (R03083, EC 4.2.3.4). Catalysed by 3-dehydroquinate synthase: aroB (QC631_024065).
3-Dehydroquinate <=> 3-Dehydroshikimate. 3-Dehydroquinate <=> 3-Dehydroshikimate + H2O (R03084, EC 4.2.1.10). Catalysed by 3-dehydroquinate dehydratase II: aroQ (QC631_022685).
Shikimate <=> Shikimate 3-phosphate. ATP + Shikimate <=> ADP + Shikimate 3-phosphate (R02412, EC 2.7.1.71). Catalysed by shikimate kinase: aroK (QC631_024070).
ADP-glucose <=> Amylose. ADP-glucose + Amylose <=> ADP + Amylose (R02421, EC 2.4.1.21). Catalysed by starch synthase: glgA (QC631_008955).
L-Serine <=> O-Acetyl-L-serine. L-Serine + Acetyl-CoA <=> O-Acetyl-L-serine + CoA (R00586, EC 2.3.1.30). Catalysed by serine O-acetyltransferase: epsC (QC631_000575), cysE (QC631_020765).
L-Glutamine <=> Carbamoyl phosphate. 2 ATP + L-Glutamine + HCO3- + H2O <=> 2 ADP + Orthophosphate + L-Glutamate + Carbamoyl phosphate (R00575, EC 6.3.5.5). Catalysed by carbamoyl-phosphate synthase large subunit: carB (QC631_002830); carbamoyl-phosphate synthase small subunit: carA (QC631_002825).
N-(L-Arginino)succinate <=> L-Arginine. N-(L-Arginino)succinate <=> Fumarate + L-Arginine (R01086, EC 4.3.2.1). Catalysed by argininosuccinate lyase: argH (QC631_024665).
Chorismate <=> Anthranilate. Chorismate + Ammonia <=> Anthranilate + Pyruvate + H2O (R00985, EC 4.1.3.27). Catalysed by anthranilate synthase component I: trpE (QC631_001665).
Chorismate <=> Anthranilate. Chorismate + L-Glutamine <=> Anthranilate + Pyruvate + L-Glutamate (R00986, EC 4.1.3.27). Catalysed by anthranilate synthase component I: trpE.
Indoleglycerol phosphate <=> L-Tryptophan. L-Serine + Indoleglycerol phosphate <=> L-Tryptophan + D-Glyceraldehyde 3-phosphate + H2O (R02722, EC 4.2.1.20). Catalysed by tryptophan synthase alpha chain: trpA.
3-Methyl-2-oxobutanoic acid <=> 2-Dehydropantoate. 5,10-Methylenetetrahydrofolate + 3-Methyl-2-oxobutanoic acid + H2O <=> Tetrahydrofolate + 2-Dehydropantoate (R01226, EC 2.1.2.11). Catalysed by 3-methyl-2-oxobutanoate hydroxymethyltransferase: panB (QC631_002965).
(R)-Pantoate + beta-Alanine <=> Pantothenate. ATP + (R)-Pantoate + beta-Alanine <=> AMP + Diphosphate + Pantothenate (R02473, EC 6.3.2.1). Catalysed by pantoate--beta-alanine ligase: panC (QC631_002960).
L-Homoserine <=> O-Phospho-L-homoserine. ATP + L-Homoserine <=> ADP + O-Phospho-L-homoserine (R01771, EC 2.7.1.39). Catalysed by phosphoserine / homoserine phosphotransferase: thrH (QC631_007985).
dTDP-glucose <=> dTDP-4-oxo-6-deoxy-D-glucose. dTDP-glucose <=> dTDP-4-oxo-6-deoxy-D-glucose + H2O (R06513, EC 4.2.1.46). Catalysed by dTDP-glucose 4,6-dehydratase: rfbB (QC631_000785).
Chorismate <=> Prephenate (R01715, EC 5.4.99.5). Catalysed by chorismate mutase / prephenate dehydratase: pheA (QC631_006145).
Prephenate <=> Phenylpyruvate. Prephenate <=> Phenylpyruvate + H2O + CO2 (R01373, EC 4.2.1.51). Catalysed by chorismate mutase / prephenate dehydratase: pheA.
Phenylpyruvate <=> L-Phenylalanine. L-Phenylalanine + 2-Oxoglutarate <=> Phenylpyruvate + L-Glutamate (R00694, EC 2.6.1.9). Catalysed by histidinol-phosphate aminotransferase: hisC.
alpha-Isopropylmalate <=> 2-Isopropylmaleate. alpha-Isopropylmalate <=> 2-Isopropylmaleate + H2O (R03968, EC 4.2.1.33). Catalysed by 3-isopropylmalate/(R)-2-methylmalate dehydratase small subunit: leuD (QC631_006975).
(2R,3S)-3-Isopropylmalate <=> 2-Isopropylmaleate. (2R,3S)-3-Isopropylmalate <=> 2-Isopropylmaleate + H2O (R04001, EC 4.2.1.33). Catalysed by 3-isopropylmalate/(R)-2-methylmalate dehydratase small subunit: leuD.
(2R,3S)-3-Isopropylmalate <=> (2S)-2-Isopropyl-3-oxosuccinate. (2R,3S)-3-Isopropylmalate + NAD+ <=> (2S)-2-Isopropyl-3-oxosuccinate + NADH + H+ (R04426, EC 1.1.1.85). Catalysed by 3-isopropylmalate dehydrogenase: leuB (QC631_006985).
L-Arogenate <=> L-Phenylalanine. L-Arogenate <=> L-Phenylalanine + H2O + CO2 (R00691, EC 4.2.1.51). Catalysed by chorismate mutase / prephenate dehydratase: pheA.
3-Dehydroshikimate <=> 3,4-Dihydroxybenzoate. 3-Dehydroshikimate <=> 3,4-Dihydroxybenzoate + H2O (R01627, EC 4.2.1.118). Catalysed by 3-dehydroshikimate dehydratase: quiC (QC631_022210).
L-Glutamate + L-Cysteine => gamma-L-Glutamyl-L-cysteine. ATP + L-Glutamate + L-Cysteine <=> ADP + Orthophosphate + gamma-L-Glutamyl-L-cysteine (R00894, EC 6.3.2.2). Catalysed by glutamate---cysteine ligase: gshA (QC631_000650).
trans,trans-Farnesyl diphosphate <=> di-trans,poly-cis-Undecaprenyl diphosphate. trans,trans-Farnesyl diphosphate + 8 Isopentenyl diphosphate <=> di-trans,poly-cis-Undecaprenyl diphosphate + 8 Diphosphate (R06447, EC 2.5.1.31). Catalysed by undecaprenyl diphosphate synthase: uppS (QC631_019520).
Acetyl-CoA <=> Malonyl-CoA. ATP + Acetyl-CoA + HCO3- <=> ADP + Orthophosphate + Malonyl-CoA (R00742, EC 6.4.1.2). Catalysed by acetyl-CoA carboxylase, biotin carboxylase subunit: accC (QC631_022695); acetyl-CoA carboxylase carboxyl transferase subunit beta: accD (QC631_007015); acetyl-CoA carboxylase biotin carboxyl carrier protein: accB (QC631_022690).

The pathway described above: Biosynthesis of secondary metabolites - Pseudomonas tussilaginis
KEGG pathway ptus01110
Class: Pathway map
